Transport, extracellular in Prevotella oralis ATCC 33269
Subsystem of AGORA 1.03 Prevotella oralis ATCC 33269, a genome-scale metabolic model of Prevotella oralis ATCC 33269. It holds 108 reactions and 27 genes.

1. meso-2,6-Diaminoheptanedioate transport via proton symport, reversible (26DAPt2r)
   meso-2,6-Diaminoheptanedioate [extracellular space] + H+ [extracellular space] ⇌ meso-2,6-Diaminoheptanedioate [cytosol] + H+ [cytosol]

2. 2-Demethylmenaquinone 8 uptake via ABC transporter (2DMMQ8abc)
   2-Demethylmenaquinone 8 [extracellular space] + ATP [cytosol] + H2O [cytosol] → 2-Demethylmenaquinone 8 [cytosol] + ADP [cytosol] + H+ [cytosol] + phosphate [cytosol]

3. 2-Oxobutanoate transport via proton symport, reversible (2OBUTt2r)
   2-Oxobutanoate [extracellular space] + H+ [extracellular space] ⇌ 2-Oxobutanoate [cytosol] + H+ [cytosol]

4. 4-aminobenzoic acid transport via proton symport (4ABZt2)
   4-Aminobenzoate [extracellular space] + H+ [extracellular space] → 4-Aminobenzoate [cytosol] + H+ [cytosol]

5. Acetaldehyde Reversible Transport (ACALDt)
   acetaldehyde [extracellular space] ⇌ acetaldehyde [cytosol]

6. Acetate Reversible Transport via Proton Symport (ACt2r)
   acetate [extracellular space] + H+ [extracellular space] ⇌ acetate [cytosol] + H+ [cytosol]

7. adenine transport in via proton symport, reversible (ADEt2r)
   Adenine [extracellular space] + H+ [extracellular space] ⇌ Adenine [cytosol] + H+ [cytosol]

8. Adenosine Transport Cnt3 (ADNCNT3tc)
   Adenosine [extracellular space] + H+ [extracellular space] ⇌ Adenosine [cytosol] + H+ [cytosol]
   Genes: g.3533.peg.913

9. Adenosylcobalamin transport via ABC system (ADOCBLabc)
   Adenosylcobalamin [extracellular space] + ATP [cytosol] + H2O [cytosol] → Adenosylcobalamin [cytosol] + ADP [cytosol] + H+ [cytosol] + phosphate [cytosol]
   Genes: g.3533.peg.1557 and unknown gene and g.3533.peg.2048

10. L-Alanine Reversible Transport via Proton Symport (ALAt2r)
   L-alanine [extracellular space] + H+ [extracellular space] ⇌ L-alanine [cytosol] + H+ [cytosol]

11. L arginine transport in via proton symport (ARGt2)
   L-argininium(1+) [extracellular space] + H+ [extracellular space] → L-argininium(1+) [cytosol] + H+ [cytosol]

12. L-aspartate reversible transport via proton symport (ASPt2r)
   L-aspartate(1-) [extracellular space] + H+ [extracellular space] ⇌ L-aspartate(1-) [cytosol] + H+ [cytosol]

13. Calcium transport via proton antiport, irreversible (CAt4i)
   calcium(2+) [extracellular space] + H+ [cytosol] → calcium(2+) [cytosol] + H+ [extracellular space]
   Genes: unknown gene

14. Cob(1)alamin transport via ABC system (CBL1abc), EC 3.6.3.33
   ATP [cytosol] + Cob(I)alamin [extracellular space] + H2O [cytosol] → ADP [cytosol] + Cob(I)alamin [cytosol] + H+ [cytosol] + phosphate [cytosol]
   Genes: g.3533.peg.2048 and unknown genes and g.3533.peg.1557

15. Cob(II)alamin transport via ABC system (CBL2abc)
   ATP [cytosol] + Cob(II)alamin [extracellular space] + H2O [cytosol] → ADP [cytosol] + Cob(II)alamin [cytosol] + H+ [cytosol] + phosphate [cytosol]
   Genes: g.3533.peg.1557 and unknown gene and g.3533.peg.2048

16. cadmium transport out via ABC system (CD2abc1), EC 3.6.3.3, 3.6.3.46
   ATP [cytosol] + Cadmium [cytosol] + H2O [cytosol] → ADP [cytosol] + Cadmium [extracellular space] + H+ [cytosol] + phosphate [cytosol]
   Genes: g.3533.peg.1062 or g.3533.peg.719

17. Cellobiose transport via ATP transporter (CELLBabc)
   ATP [cytosol] + cellobiose [extracellular space] + H2O [cytosol] → ADP [cytosol] + cellobiose [cytosol] + H+ [cytosol] + phosphate [cytosol]

18. Cys-Gly Transport in via Proton Symport (CGLYt3_2_)
   L-cysteinylglycine [extracellular space] + 2 H+ [extracellular space] → L-cysteinylglycine [cytosol] + 2 H+ [cytosol]

19. Chitobiose transport via ABC system (CHTBSabc)
   ATP [cytosol] + N,N-diacetylchitobiose [extracellular space] + H2O [cytosol] → ADP [cytosol] + N,N-diacetylchitobiose [cytosol] + H+ [cytosol] + phosphate [cytosol]

20. CO2 Transporter via Diffusion (CO2t)
   CO2 [extracellular space] ⇌ CO2 [cytosol]
   Genes: unknown gene

21. cobalt transport in/out via permease (no H+) (COBALTt5)
   Co2+ [cytosol] ⇌ Co2+ [extracellular space]
   Genes: unknown gene

22. chromate transport out via proton antiport (CRO4t3)
   chromate [cytosol] + H+ [extracellular space] ⇌ chromate [extracellular space] + H+ [cytosol]
   Genes: g.3533.peg.216 or g.3533.peg.100

23. cytosine transport inout via proton symporter (CSNt6)
   cytosine [extracellular space] + H+ [extracellular space] ⇌ cytosine [cytosol] + H+ [cytosol]

24. L-cysteine reversible transport via proton symport (CYSt2r)
   L-cysteine [extracellular space] + H+ [extracellular space] ⇌ L-cysteine [cytosol] + H+ [cytosol]

25. Cytidine Transport in via Proton Symport, Reversible (CYTDt2r)
   Cytidine [extracellular space] + H+ [extracellular space] ⇌ Cytidine [cytosol] + H+ [cytosol]
   Genes: g.3533.peg.913

26. deoxyadenosine transport in via proton symport reversible (DADNt2r)
   2-deoxyadenosine [extracellular space] + H+ [extracellular space] ⇌ 2-deoxyadenosine [cytosol] + H+ [cytosol]
   Genes: g.3533.peg.913 and unknown gene

27. deoxycytidine transport in via proton symport reversible (DCYTt2r)
   Deoxycytidine [extracellular space] + H+ [extracellular space] ⇌ Deoxycytidine [cytosol] + H+ [cytosol]
   Genes: g.3533.peg.913

28. deoxyguanosine transport in via proton symport (DGSNt2)
   Deoxyguanosine [extracellular space] + H+ [extracellular space] → Deoxyguanosine [cytosol] + H+ [cytosol]
   Genes: g.3533.peg.913

29. deoxyinosine transport in via proton symport (DINSt2)
   Deoxyinosine [extracellular space] + H+ [extracellular space] → Deoxyinosine [cytosol] + H+ [cytosol]
   Genes: g.3533.peg.913

30. deoxyuridine transport in via proton symport (DURIt2)
   Deoxyuridine [extracellular space] + H+ [extracellular space] → Deoxyuridine [cytosol] + H+ [cytosol]
   Genes: g.3533.peg.913

31. iron (II) transport via ABC system (FE2abc)
   ATP [cytosol] + Fe2+ [extracellular space] + H2O [cytosol] → ADP [cytosol] + Fe2+ [cytosol] + H+ [cytosol] + phosphate [cytosol]
   Genes: g.3533.peg.1972

32. Fe2 NAD oxidoreductase (FE2DH)
   2 Fe2+ + H+ + NAD+ ⇌ 2 Fe3+ + NADH  (cytosol)
   Genes: g.3533.peg.2367

33. iron (III) transport via ABC system (FE3abc), EC 3.6.3.30
   ATP [cytosol] + Fe3+ [extracellular space] + H2O [cytosol] → ADP [cytosol] + Fe3+ [cytosol] + H+ [cytosol] + phosphate [cytosol]
   Genes: unknown gene

34. formate transport in via proton symport (FORt2r)
   Formate [extracellular space] + H+ [extracellular space] ⇌ Formate [cytosol] + H+ [cytosol]

35. D-fructose transport in via proton symport reversible (FRUt2r)
   D-Fructose [extracellular space] + H+ [extracellular space] ⇌ D-Fructose [cytosol] + H+ [cytosol]

36. Glycoaldehydye reversible transport (GCALDt)
   glycolaldehyde [extracellular space] ⇌ glycolaldehyde [cytosol]

37. D-glucose transport via ABC system (GLCabc), EC 3.6.3.17
   ATP [cytosol] + D-glucose [extracellular space] + H2O [cytosol] → ADP [cytosol] + D-glucose [cytosol] + H+ [cytosol] + phosphate [cytosol]

38. L-glutamine reversible transport via proton symport (GLNt2r)
   L-glutamine [extracellular space] + H+ [extracellular space] ⇌ L-glutamine [cytosol] + H+ [cytosol]

39. Glycerol Transport via Channel (GLYCt)
   Glycerol [cytosol] ⇌ Glycerol [extracellular space]
   Genes: g.3533.peg.2215

40. Glycine Reversible Transport via Proton Symport (GLYt2r)
   Glycine [extracellular space] + H+ [extracellular space] ⇌ Glycine [cytosol] + H+ [cytosol]

41. Guanosine Transport in via Proton Symport Reversible (GSNt2r)
   Guanosine [extracellular space] + H+ [extracellular space] ⇌ Guanosine [cytosol] + H+ [cytosol]
   Genes: g.3533.peg.913

42. oxidized glutathione irreversible uniport (GTHOXti3)
   Oxidized glutathione [extracellular space] → Oxidized glutathione [cytosol]
   Genes: unknown gene

43. Transport of Guanine (GUAt)
   Guanine [extracellular space] ⇌ Guanine [cytosol]

44. guanine transport in via proton symport (GUAt2)
   Guanine [extracellular space] + H+ [extracellular space] → Guanine [cytosol] + H+ [cytosol]

45. H2O Transport via Diffusion (H2Ot)
   H2O [extracellular space] ⇌ H2O [cytosol]
   Genes: unknown gene

46. h2s transport (diffusion) (H2St)
   Hydrogen sulfide [extracellular space] ⇌ Hydrogen sulfide [cytosol]

47. Heme transport via ABC system (HEMEti), EC 3.6.3.41
   ATP [cytosol] + H2O [cytosol] + Protoheme [extracellular space] → ADP [cytosol] + H+ [cytosol] + Protoheme [cytosol] + phosphate [cytosol]
   Genes: unknown gene

48. Mercury (Hg+2) ABC transporter (HG2abc)
   ATP [cytosol] + H2O [cytosol] + Hg2+ [cytosol] → ADP [cytosol] + H+ [cytosol] + Hg2+ [extracellular space] + phosphate [cytosol]
   Genes: g.3533.peg.719 or g.3533.peg.1062

49. Hypoxanthine transport irreversible (HYXNti)
   Hypoxanthine [extracellular space] → Hypoxanthine [cytosol]
   Genes: g.3533.peg.1370

50. Inosine Transport in via Proton Symport, Reversible (INSt2)
   H+ [extracellular space] + Inosine [extracellular space] ⇌ H+ [cytosol] + Inosine [cytosol]
   Genes: g.3533.peg.913

51. Isobutyrate transport via proton symport (ISOBUTt2r)
   H+ [extracellular space] + Isobutyrate, 2-Methylpropanoate [extracellular space] ⇌ H+ [cytosol] + Isobutyrate, 2-Methylpropanoate [cytosol]

52. Isocaproate transport via proton symport (ISOCAPRt2r)
   H+ [extracellular space] + Isocaproate [extracellular space] ⇌ H+ [cytosol] + Isocaproate [cytosol]

53. Isovalerate transport via proton symport (ISOVALt2r)
   H+ [extracellular space] + Isovalerate, 3-Methylbutanoate [extracellular space] ⇌ H+ [cytosol] + Isovalerate, 3-Methylbutanoate [cytosol]

54. potassium proton antiporter (Kt3r)
   H+ [extracellular space] + potassium [cytosol] ⇌ H+ [cytosol] + potassium [extracellular space]
   Genes: g.3533.peg.2035 or g.3533.peg.2419

55. lactose transport via ABC system (import) (LCTSabc)
   ATP [cytosol] + H2O [cytosol] + Lactose [extracellular space] → ADP [cytosol] + H+ [cytosol] + Lactose [cytosol] + phosphate [cytosol]

56. L-leucine reversible transport via proton symport (LEUt2r)
   H+ [extracellular space] + L-leucine [extracellular space] ⇌ H+ [cytosol] + L-leucine [cytosol]

57. L-lysine transport out via proton antiport reversible (LYSt3r)
   H+ [extracellular space] + L-lysinium(1+) [cytosol] ⇌ H+ [cytosol] + L-lysinium(1+) [extracellular space]
   Genes: g.3533.peg.1740

58. maltose transport via ABC system (MALTabc), EC 3.6.3.19
   ATP [cytosol] + H2O [cytosol] + Maltose [extracellular space] → ADP [cytosol] + H+ [cytosol] + Maltose [cytosol] + phosphate [cytosol]

59. mannotriose transport via ABC transporter (MANTRabc)
   ATP [cytosol] + H2O [cytosol] + mannotriose (beta-1,4) [extracellular space] → ADP [cytosol] + H+ [cytosol] + mannotriose (beta-1,4) [cytosol] + phosphate [cytosol]

60. mannose transport via ABC transporter (MANabc)
   ATP [cytosol] + H2O [cytosol] + D-Mannose [extracellular space] → ADP [cytosol] + H+ [cytosol] + D-Mannose [cytosol] + phosphate [cytosol]

61. melibiose transport via ABC system (import) (MELIBabc)
   ATP [cytosol] + H2O [cytosol] + Melibiose [extracellular space] → ADP [cytosol] + H+ [cytosol] + Melibiose [cytosol] + phosphate [cytosol]

62. L-methionine-S-oxide reductase, reversible (METSOXR1r)
   L-Methionine Sulfoxide + Reduced thioredoxin ⇌ H2O + L-methionine + Oxidized thioredoxin  (cytosol)
   Genes: g.3533.peg.829 or g.3533.peg.2245

63. L-methionine reversible transport via proton symport (METt2r)
   H+ [extracellular space] + L-methionine [extracellular space] ⇌ H+ [cytosol] + L-methionine [cytosol]

64. magnesium transport via ABC system (MG2abc), EC 3.6.3.2
   ATP [cytosol] + H2O [cytosol] + magnesium [extracellular space] → ADP [cytosol] + H+ [cytosol] + magnesium [cytosol] + phosphate [cytosol]
   Genes: unknown gene

65. Menaquinone Secretion/ Uptake (Menaquinone 8) (MK8t)
   Menaquinone 8 [cytosol] ⇌ Menaquinone 8 [extracellular space]

66. manganese transport in via proton symport (MNt2)
   H+ [extracellular space] + Mn2+ [extracellular space] → H+ [cytosol] + Mn2+ [cytosol]
   Genes: unknown gene

67. Nicotinic acid transport by proton symport reversible (NACt2r)
   H+ [cytosol] + Nicotinate [cytosol] ⇌ H+ [extracellular space] + Nicotinate [extracellular space]

68. Sodium Proton Antiporter (H:Na Is 1:1) (NAt3_1)
   H+ [extracellular space] + Sodium [cytosol] ⇌ H+ [cytosol] + Sodium [extracellular space]
   Genes: g.3533.peg.1285 or (g.3533.peg.2223 or g.3533.peg.423) or ((g.3533.peg.423 or g.3533.peg.2223) and unknown gene)

69. Transport of Ammonium ion (NH4tb)
   Ammonium [extracellular space] ⇌ Ammonium [cytosol]

70. O2 Transport (Diffusion) (O2t)
   O2 [extracellular space] ⇌ O2 [cytosol]
   Genes: unknown gene

71. Octadecanoate transport via proton symport (OCDCAt2)
   H+ [extracellular space] + octadecanoate (n-C18:0) [extracellular space] → H+ [cytosol] + octadecanoate (n-C18:0) [cytosol]
   Genes: unknown gene

72. orntithine reversible transport in via proton symport (ORNt2r)
   H+ [extracellular space] + Ornithine [extracellular space] ⇌ H+ [cytosol] + Ornithine [cytosol]

73. Lead (Pb+2) ABC transporter (PBt)
   ATP [cytosol] + H2O [cytosol] + Lead [cytosol] → ADP [cytosol] + H+ [cytosol] + Lead [extracellular space] + phosphate [cytosol]
   Genes: g.3533.peg.719 or g.3533.peg.1062

74. L-phenylalanine reversible transport via proton symport (PHEt2r)
   H+ [extracellular space] + L-phenylalanine [extracellular space] ⇌ H+ [cytosol] + L-phenylalanine [cytosol]

75. phosphate transport via ABC system (PIabc), EC 3.6.3.27
   ATP [cytosol] + H2O [cytosol] + phosphate [extracellular space] → ADP [cytosol] + H+ [cytosol] + 2 phosphate [cytosol]

76. PIt7ir
   3 Sodium [extracellular space] + phosphate [extracellular space] → 3 Sodium [cytosol] + phosphate [cytosol]
   Genes: g.3533.peg.206

77. Pantothenate transport via ECF transporter (PNTOabc)
   ATP [cytosol] + H2O [cytosol] + (R)-Pantothenate [extracellular space] → ADP [cytosol] + H+ [cytosol] + phosphate [cytosol] + (R)-Pantothenate [cytosol]

78. propionate transporter, irreversible (PPAt2)
   propionate [cytosol] → propionate [extracellular space]

79. L-Proline Reversible Transport via Proton Symport (PROt2r)
   H+ [extracellular space] + L-proline [extracellular space] ⇌ H+ [cytosol] + L-proline [cytosol]

80. Pyridoxamine transport via ECF transporter (PYDAMabc)
   ATP [cytosol] + H2O [cytosol] + Pyridoxamine [extracellular space] → ADP [cytosol] + H+ [cytosol] + phosphate [cytosol] + Pyridoxamine [cytosol]

81. Pyridoxine transport via ECF transporter (PYDXNabc)
   ATP [cytosol] + H2O [cytosol] + Pyridoxine [extracellular space] → ADP [cytosol] + H+ [cytosol] + phosphate [cytosol] + Pyridoxine [cytosol]

82. Pyridoxal transport via ECF transporter (PYDXabc)
   ATP [cytosol] + H2O [cytosol] + Pyridoxal [extracellular space] → ADP [cytosol] + H+ [cytosol] + phosphate [cytosol] + Pyridoxal [cytosol]

83. Ubiquinone-8 uptake via ABC transporter (Q8abc)
   ATP [cytosol] + H2O [cytosol] + Ubiquinone-8 [extracellular space] → ADP [cytosol] + H+ [cytosol] + phosphate [cytosol] + Ubiquinone-8 [cytosol]

84. raffinose transport via ABC system (import) (RAFFabc)
   ATP [cytosol] + H2O [cytosol] + Raffinose [extracellular space] → ADP [cytosol] + H+ [cytosol] + phosphate [cytosol] + Raffinose [cytosol]

85. L-rhamnose transport via proton symport (RMNt2)
   H+ [extracellular space] + L-Rhamnose [extracellular space] ⇌ H+ [cytosol] + L-Rhamnose [cytosol]
   Genes: g.3533.peg.2371

86. salicin transport via PEP:Pyr PTS (SALCpts)
   Phosphoenolpyruvate [cytosol] + Salicin [extracellular space] → pyruvate [cytosol] + Salicin 6-phosphate [cytosol]

87. L-serine reversible transport via proton symport (SERt2r)
   H+ [extracellular space] + L-serine [extracellular space] ⇌ H+ [cytosol] + L-serine [cytosol]

88. Siroheme transport via ABC system (SHEMEabc)
   ATP [cytosol] + H2O [cytosol] + Siroheme [extracellular space] → ADP [cytosol] + H+ [cytosol] + phosphate [cytosol] + Siroheme [cytosol]

89. sulfate transport in via proton symport (SO4t2)
   H+ [extracellular space] + sulfate [extracellular space] ⇌ H+ [cytosol] + sulfate [cytosol]
   Genes: unknown gene

90. spermidine transport via ABC system (SPMDabc), EC 3.6.3.31
   ATP [cytosol] + H2O [cytosol] + Spermidine [extracellular space] → ADP [cytosol] + H+ [cytosol] + phosphate [cytosol] + Spermidine [cytosol]
   Genes: unknown gene

91. stachyose transport via ABC system (import) (STYSabc)
   ATP [cytosol] + H2O [cytosol] + Stachyose [extracellular space] → ADP [cytosol] + H+ [cytosol] + phosphate [cytosol] + Stachyose [cytosol]

92. succinate transport via proton symport (SUCCt2r)
   H+ [extracellular space] + Succinate [extracellular space] ⇌ H+ [cytosol] + Succinate [cytosol]

93. sucrose transport in via proton symport (SUCRt2)
   H+ [extracellular space] + Sucrose [extracellular space] → H+ [cytosol] + Sucrose [cytosol]

94. Thymidine Transport in via Proton Symport Reversible (THMDt2r)
   H+ [extracellular space] + Thymidine [extracellular space] ⇌ H+ [cytosol] + Thymidine [cytosol]
   Genes: g.3533.peg.913

95. thiamine transport via ABC system (THMabc)
   ATP [cytosol] + H2O [cytosol] + Thiamin [extracellular space] → ADP [cytosol] + H+ [cytosol] + phosphate [cytosol] + Thiamin [cytosol]
   Genes: unknown gene

96. L-threonine reversible transport via proton symport (THRt2r)
   H+ [extracellular space] + L-threonine [extracellular space] ⇌ H+ [cytosol] + L-threonine [cytosol]

97. L-tryptophan reversible transport via proton symport (TRPt2r)
   H+ [extracellular space] + L-tryptophan [extracellular space] ⇌ H+ [cytosol] + L-tryptophan [cytosol]
   Genes: unknown gene

98. thiosulfate transport via ABC system (TSULabc), EC 3.6.3.25
   ATP [cytosol] + H2O [cytosol] + thiosulfate(2-) [extracellular space] → ADP [cytosol] + H+ [cytosol] + phosphate [cytosol] + thiosulfate(2-) [cytosol]
   Genes: unknown gene

99. Tetradecanoate transport via proton symport (TTDCAt2)
   H+ [extracellular space] + tetradecanoate (n-C14:0) [extracellular space] → H+ [cytosol] + tetradecanoate (n-C14:0) [cytosol]
   Genes: unknown gene

100. L-tyrosine reversible transport via proton symport (TYRt2r)
   H+ [extracellular space] + L-tyrosine [extracellular space] ⇌ H+ [cytosol] + L-tyrosine [cytosol]

101. uracil transport in via proton symport (URAt2)
   H+ [extracellular space] + uracil [extracellular space] → H+ [cytosol] + uracil [cytosol]
   Genes: g.3533.peg.1202

102. Uridine Transport in via Proton Symport Reversible (URIt2r)
   H+ [extracellular space] + Uridine [extracellular space] ⇌ H+ [cytosol] + Uridine [cytosol]
   Genes: g.3533.peg.913

103. L-valine reversible transport via proton symport (VALt2r)
   H+ [extracellular space] + L-valine [extracellular space] ⇌ H+ [cytosol] + L-valine [cytosol]

104. D-Xylose Reversible Transport (XYLt)
   aldehydo-D-xylose [extracellular space] ⇌ aldehydo-D-xylose [cytosol]
   Genes: g.3533.peg.940 and unknown gene

105. zinc transport via ABC system (ZNabc), EC 3.6.3.5
   ATP [cytosol] + H2O [cytosol] + Zinc [extracellular space] → ADP [cytosol] + H+ [cytosol] + phosphate [cytosol] + Zinc [cytosol]
   Genes: g.3533.peg.1261 and g.3533.peg.2248 and g.3533.peg.1150

106. Major Facilitator(MFS) TCDB:2.A.1.14.6 (r2137)
   Chloride [extracellular space] ⇌ Chloride [cytosol]
   Genes: g.3533.peg.1968

107. Copper transport via ABC system (Cuabc), EC 3.6.3.4
   ATP [cytosol] + Cu2+ [extracellular space] + H2O [cytosol] → ADP [cytosol] + Cu2+ [cytosol] + H+ [cytosol] + phosphate [cytosol]
   Genes: g.3533.peg.719 or g.3533.peg.1062

108. Copper export via ATPase (Cut1), EC 3.6.3, 3.6.3.4
   ATP [cytosol] + Cu2+ [cytosol] + H2O [cytosol] → ADP [cytosol] + Cu2+ [extracellular space] + H+ [cytosol] + phosphate [cytosol]
   Genes: g.3533.peg.719 or g.3533.peg.1062